Path2Models BMID000000142339: Atrazine degradation
Organism: Mycobacterium canettii CIPT 140070017
1 reaction and 3 genes.
The model assigns no subsystems; reactions are grouped by the KEGG pathway of their KEGG reaction, so a group may be only a fragment of its pathway. Arrows are two-way because the pipeline did not curate directions.

1. Urea amidohydrolase, EC 3.5.1.5
   2 H(+) + urea + H2O <-> CO(2) + 2 NH4(+)  (intracellular)
   Genes: BN45_50112 or BN45_50113 or BN45_50114